One subsystem of AGORA2 Klebsiella oxytoca 10 5243, a genome-scale metabolic model of Klebsiella oxytoca 10 5243, version 2.01: 7 reactions and 14 genes.
Reactions are grouped by the subsystem they have in other AGORA2 strains.

1. Choline-TMA lyase, EC 4.3.99.4
   Choline → Acetaldehyde + trimethylamine  (cytoplasm)

2. 2,3-dihydroxybenzoate adenylate synthase, EC 2.7.7.58
   2,3-Dihydroxybenzoate + ATP + H+ → (2,3-Dihydroxybenzoyl)adenylate + Diphosphate  (cytoplasm)
   Genes: HMPREF9687_RS24620
   MetaNetX MNXR1543

3. NG,NG-Dimethyl-L-arginine dimethylamidohydrolase, EC 3.5.3.18
   NG,NG-Dimethyl-L-arginine + H2O ⇌ L-citrulline + Dimethylamine  (cytoplasm)
   Genes: HMPREF9687_RS14845
   MetaNetX MNXR7023

4. Malonate decarboxylase, EC 4.1.1.89
   Malonate + H+ → Acetate + CO2  (cytoplasm)
   Genes: (HMPREF9687_RS08640 or HMPREF9687_RS18135) and unknown gene and (HMPREF9687_RS18130 or HMPREF9687_RS08635) and (HMPREF9687_RS08645 or HMPREF9687_RS18140) and unknown gene and (HMPREF9687_RS08650 or HMPREF9687_RS18150) and unknown gene
   MetaNetX MNXR8903

5. NADPH protein-disulfide oxidoreductase
   NADP+ + Protein dithiol ⇌ H+ + NADPH + Protein disulfide  (cytoplasm)
   Genes: HMPREF9687_RS01545
   MetaNetX MNXR7442

6. Tricarballylate oxidase
   Ubiquinone-8 + Tricarballylate → cis-Aconitate + Ubiquinol-8  (cytoplasm)
   Genes: HMPREF9687_RS24155 and HMPREF9687_RS24150
   MetaNetX MNXR80843

7. Peptide-methionine thioredoxin-disulfide S-oxidoreductase
   H2O + Peptide-L-methionine + Oxidized thioredoxin ⇌ Peptide-L-methionine (R)-S-oxide + Reduced thioredoxin  (cytoplasm)
   Genes: HMPREF9687_RS21420
   MetaNetX MNXR85179

Subsystem: Others